1262914.0 (lanl/friendlyNets): D-Glutamine and D-glutamate metabolism
Organism: Phascolarctobacterium sp. CAG:207
3 reactions and 3 genes.
The model file names no subsystems; reactions are grouped by the subsystem or pathway that their identifiers have in BiGG, VMH, KEGG or MetaCyc, so a group may be only a fragment of its pathway.

reaction | equation | compartment | EC | gene rule | PMID
UDP-N-acetylmuramate:L-alanine ligase (ADP-forming) | UDP-MurNAc + ATP + L-Alanine -> UDP-N-acetylmuramoyl-L-alanine + ADP + Phosphate + H+ | cytosol | 6.3.2.8 | CDB45400.1 | -
UDP-N-acetylmuramoyl-L-alanine:D-glutamate ligase(ADP-forming) | ATP + D-Glutamate + UDP-N-acetylmuramoyl-L-alanine -> ADP + Phosphate + H+ + UDP-N-acetylmuramoyl-L-alanyl-D-glutamate | cytosol | 6.3.2.9 | CDB45402.1 | -
glutamate racemase | L-Glutamate <-> D-Glutamate | cytosol | 5.1.1.3 | CDB45435.1 | -

Genes: CDB45400.1, CDB45402.1, CDB45435.1